A KEGG organism pathway
Organism: Leuconostoc mesenteroides subsp. mesenteroides J18 (Prokaryotes > Bacteria > Bacilli > Leuconostoc)
The steps and any description are KEGG's general ones. This genome's genes are matched to them by orthology.

## Reaction sequence 1
(1) Chorismate <=> Isochorismate (R01717, EC 5.4.4.2). Catalysed by menaquinone-specific isochorismate synthase: MI1_03440.
(2) Isochorismate => 2-Succinyl-5-enolpyruvyl-6-hydroxy-3-cyclohexene-1-carboxylate. Isochorismate + 2-Oxoglutarate <=> 2-Succinyl-5-enolpyruvyl-6-hydroxy-3-cyclohexene-1-carboxylate + CO2 (R08165, EC 2.2.1.9). Catalysed by 2-succinyl-5-enolpyruvyl-6-hydroxy-3-cyclohexene-1-carboxylate synthase: MI1_03445.
(3) 2-Succinyl-5-enolpyruvyl-6-hydroxy-3-cyclohexene-1-carboxylate => (1R,6R)-6-Hydroxy-2-succinylcyclohexa-2,4-diene-1-carboxylate. 2-Succinyl-5-enolpyruvyl-6-hydroxy-3-cyclohexene-1-carboxylate <=> (1R,6R)-6-Hydroxy-2-succinylcyclohexa-2,4-diene-1-carboxylate + Pyruvate (R08166, EC 4.2.99.20). Catalysed by 2-succinyl-6-hydroxy-2,4-cyclohexadiene-1-carboxylate synthase: MI1_03450.
(4) (1R,6R)-6-Hydroxy-2-succinylcyclohexa-2,4-diene-1-carboxylate => 2-Succinylbenzoate. 2-Succinylbenzoate + H2O <=> (1R,6R)-6-Hydroxy-2-succinylcyclohexa-2,4-diene-1-carboxylate (R04031, EC 4.2.1.113). Catalysed by o-succinylbenzoate synthase: MI1_03455.
(5) 2-Succinylbenzoate => 2-Succinylbenzoyl-CoA. ATP + 2-Succinylbenzoate + CoA <=> AMP + Diphosphate + 2-Succinylbenzoyl-CoA (R04030, EC 6.2.1.26). Catalysed by o-succinylbenzoate---CoA ligase: MI1_08865.
(6) 2-Succinylbenzoyl-CoA <=> 1,4-Dihydroxy-2-naphthoyl-CoA. 2-Succinylbenzoyl-CoA <=> 1,4-Dihydroxy-2-naphthoyl-CoA + H2O (R07263, EC 4.1.3.36). Catalysed by naphthoate synthase: MI1_00080.
(7) 1,4-Dihydroxy-2-naphthoyl-CoA => 1,4-Dihydroxy-2-naphthoate. 1,4-Dihydroxy-2-naphthoyl-CoA + H2O <=> 1,4-Dihydroxy-2-naphthoate + CoA (R07262, EC 3.1.2.28). Catalysed by 1,4-dihydroxy-2-naphthoyl-CoA hydrolase: MI1_00075.
(8) 1,4-Dihydroxy-2-naphthoate + all-trans-Polyprenyl diphosphate => Demethylmenaquinol. all-trans-Polyprenyl diphosphate + 1,4-Dihydroxy-2-naphthoate <=> Demethylmenaquinol + Diphosphate + CO2 (R10757, EC 2.5.1.74). Catalysed by 1,4-dihydroxy-2-naphthoate polyprenyltransferase: MI1_07605.
(9) Demethylmenaquinol => Menaquinol. Demethylmenaquinol + S-Adenosyl-L-methionine <=> Menaquinol + S-Adenosyl-L-homocysteine (R09736, EC 2.1.1.163). Catalysed by demethylmenaquinone methyltransferase / 2-methoxy-6-polyprenyl-1,4-benzoquinol methylase: MI1_08860.

## Further reactions
- 2-Methoxy-6-all-trans-polyprenyl-1,4-benzoquinol => 5-Methoxy-2-methyl-3-(all-trans-polyprenyl)benzene-1,4-diol. S-Adenosyl-L-methionine + 2-Methoxy-6-all-trans-polyprenyl-1,4-benzoquinol <=> S-Adenosyl-L-homocysteine + 5-Methoxy-2-methyl-3-(all-trans-polyprenyl)benzene-1,4-diol (R09737, EC 2.1.1.201). Catalysed by demethylmenaquinone methyltransferase / 2-methoxy-6-polyprenyl-1,4-benzoquinol methylase: MI1_08860.
- 2-Polyprenyl-6-methoxy-1,4-benzoquinone + S-Adenosyl-L-methionine <=> 2-Polyprenyl-3-methyl-6-methoxy-1,4-benzoquinone + S-Adenosyl-L-homocysteine (R08774). Catalysed by demethylmenaquinone methyltransferase / 2-methoxy-6-polyprenyl-1,4-benzoquinol methylase: MI1_08860.

Name of this pathway: Ubiquinone and other terpenoid-quinone biosynthesis - Leuconostoc mesenteroides subsp. mesenteroides J18
KEGG pathway lmm00130
Class: Metabolism > Metabolism of cofactors and vitamins

## Modules complete in this genome
- Menaquinone biosynthesis, chorismate (+ polyprenyl-PP) => menaquinol (M00116)
